One subsystem of AGORA2 Bacillus cereus MC67, a genome-scale metabolic model of Bacillus cereus MC67, version 2.01: 11 reactions and 9 genes.

1. Myo-Inositol 1-Phosphatase, EC 3.1.3.25
   H2O + 1D-myo-inositol 1-phosphate(2-) → myo-inositol + phosphate  (cytosol)
   Genes: II3_RS18460

2. inositol 2 dehydrogenase, EC 1.1.1.18
   myo-inositol + NAD+ → 2-Inosose + H+ + NADH  (cytosol)
   Genes: WP_002162036.1

3. 2-Inosose dehydratase, EC 4.2.1.44
   2-Inosose → D-2,3-Diketo 4-deoxy-epi-inositol + H2O  (cytosol)
   Genes: II3_RS26505

4. D-2,3-Diketo 4-deoxy-epi-inositol dehydratase, EC 3.7.1
   D-2,3-Diketo 4-deoxy-epi-inositol + H2O → 2-deoxy-5-keto-D-gluconic acid + H+  (cytosol)
   Genes: II3_RS26510

5. 5-deoxy-glucuronate isomerase (EC 5.3.1.-), EC 5.3.1.30
   5-Deoxy glucuronic acid ⇌ 2-deoxy-5-keto-D-gluconic acid  (cytosol)
   Genes: WP_002162027.1 or II3_RS26490

6. 2-Deoxy-5-Keto-D-gluconate kinase, EC 2.7.1.92
   ATP + 2-deoxy-5-keto-D-gluconic acid → ADP + 6-phosphonato-5-dehydro-2-deoxy-D-gluconate(3-) + H+  (cytosol)
   Genes: II3_RS26520 and (II3_RS26490 or WP_002162027.1)

7. 2-Deoxy-5-keto-D-gluconate 6-phosphate aldolase, EC 4.1.2.29
   6-phosphonato-5-dehydro-2-deoxy-D-gluconate(3-) → Dihydroxyacetone phosphate + 3-oxopropanoate  (cytosol)
   Genes: II3_RS26495

8. D-2,3-Dikety 4-deoxy-epi-inisitol dehydratase, EC 3.7.1.22
   D-2,3-Diketo 4-deoxy-epi-inositol + H2O → 5-Deoxy glucuronic acid + H+  (cytosol)
   Genes: II3_RS26510

9. Myo-Inositol 3-Phosphatase, EC 3.1.3.25
   H2O + 1D-myo-inositol 3-phosphate(2-) → myo-inositol + phosphate  (cytosol)
   Genes: II3_RS18460

10. Myo-Inositol 4-Phosphatase, EC 3.1.3.25
   H2O + 1D-myo-inositol 4-phosphate(2-) → myo-inositol + phosphate  (cytosol)
   Genes: II3_RS18460

11. ATP:1-phosphatidyl-1D-myo-inositol-4-phosphate 5-phosphotransferase
   ATP + 1-phosphatidyl-1D-myo-inositol 4-phosphate(3-) ⇌ ADP + H+ + phosphatidylinositol 4,5-bisphosphate  (cytosol)
   Genes: WP_002160495.1

Genes: II3_RS26505, WP_002162027.1, II3_RS26490, II3_RS26520, II3_RS26495, II3_RS26510, WP_002162036.1, II3_RS18460, WP_002160495.1

Subsystem: Inositol phosphate metabolism